L-isoleucine biosynthesis II in Bacteroides thetaiotaomicron
Subsystem of Generated by homology with MetaCyc database (JunGeng/Microbiota-D3), a genome-scale metabolic model of Bacteroides thetaiotaomicron. It holds 6 reactions and 5 genes.

1. (S)-2-aceto-2-hydroxybutanoate synthase;acetohydroxybutanoate synthase;pyruvate:2-oxobutanoate acetaldehydetransferase (decarboxylating), EC 2.2.1.6
   2-oxobutanoate + H+ + pyruvate → (S)-2-aceto-2-hydroxybutanoate + CO2  (system)
   Genes: NP_810990.1

2. 2-aceto-2-hydroxy-butanoate:NADP+ oxidoreductase (isomerizing);2-aceto-2-hydroxy-butanoate isomeroreductase, EC 1.1.1.383
   (S)-2-aceto-2-hydroxybutanoate + NADH-P-OR-NOP + H+ → (R)-2,3-dihydroxy-3-methylpentanoate + NAD(P)+  (system)
   Genes: NP_810987.1

3. 2,3-dihydroxy-3-methylvalerate hydro-lyase;(R)-2,3-dihydroxy-3-methylpentanoate dehydratase;dihydroxy-acid dehydratase, EC 4.2.1.9
   (R)-2,3-dihydroxy-3-methylpentanoate → (S)-3-methyl-2-oxopentanoate + H2O  (system)
   Genes: NP_810991.1

4. (R)-citramalate synthase, EC 2.3.1.182
   acetyl-CoA + pyruvate + H2O → CoA + (R)-citramalate + H+  (system)
   Genes: NP_810771.1

5. (R)-2-methylmalate hydro-lyase (2-methylmaleate-forming), EC 4.2.1.35
   (R)-citramalate ⇌ citraconate + H2O  (system)
   Genes: NP_810772.1

6. beta-methyl-D-malate hydro-lyase (2-methylmaleate-forming)
   citraconate + H2O → (2R,3S)-3-methylmalate  (system)
   Genes: NP_810772.1

Genes: NP_810987.1, NP_810991.1, NP_810990.1, NP_810772.1, NP_810771.1